AGORA2 Escherichia coli KTE46: Folate metabolism
Organism: Escherichia coli KTE46
29 reactions and 32 genes.

1. 4-amino-4-deoxychorismate synthase (ADCS), EC 2.6.1.85
   chorismate + L-glutamine => 4-amino-4-deoxychorismate + L-glutamate  (cytosol)
   Genes: 1182653.3.1742_22.peg or 1182653.3.3415_21.peg
   MetaNetX MNXR30623

2. 4-aminobenzoate synthase (ADCL), EC 4.1.3.38
   4-amino-4-deoxychorismate => 4-Aminobenzoate + H+ + Pyruvate  (cytosol)
   Genes: 1182653.3.1065.peg
   MetaNetX MNXR467

3. dihydropteroate synthase (DHPS), EC 2.5.1.15
   2-Amino-4-hydroxy-6-hydroxymethyl-7,8-dihydropteridine + 4-Aminobenzoate => Dihydropteroate + H2O  (cytosol)
   Genes: (WP_000764750.1 or A1S1_RS07215) or WP_000445244.1
   MetaNetX MNXR1587

4. dihydrofolate synthase (DHFS), EC 6.3.2.12
   ATP + Dihydropteroate + L-glutamate => ADP + 7,8-Dihydrofolate + H+ + phosphate  (cytosol)
   Genes: 1182653.3.2313_11_19.peg
   MetaNetX MNXR32670

5. dihydrofolate reductase (DHFOR2), EC 1.5.1.3
   7,8-Dihydrofolate + NADP+ <=> Folate + NADPH  (cytosol)
   Genes: A1S1_RS15420 or (WP_000624375.1 or A1S1_RS00790)
   MetaNetX MNXR2269

6. Dihydrofolate Reductase (DHFR), EC 1.5.1.3
   7,8-Dihydrofolate + H+ + NADPH <=> NADP+ + 5,6,7,8-Tetrahydrofolate  (cytosol)
   Genes: 1182653.3.4562_12.peg
   Rhea 15012; KEGG R00939; MetaNetX MNXR97401

7. 5-Formyltetrahydrofolate:L-glutamate N-formiminotransferase (5MTHFGLUNFT)
   5-formyltetrahydrofolate(2-) + L-glutamate <=> H+ + N-Formyl-L-glutamate + 5,6,7,8-Tetrahydrofolate  (cytosol)
   Genes: WP_000004424.1 or A1S1_RS06680

8. TetrahydrofolateL-glutamate gamma-ligase (ADP-forming) (FPGS_tm), EC 6.3.2.17
   ATP + L-glutamate + 5,6,7,8-Tetrahydrofolate => ADP + H+ + phosphate + Tetrahydrofolyl-[Glu](2)  (cytosol)
   Genes: 1182653.3.2313_11_19.peg
   MetaNetX MNXR82872

9. Glutamate formiminotransferase (EC 2.1.2.5) @ Glutamate formyltransferase (GLUFORT)
   5-Formiminotetrahydrofolate + L-glutamate <=> N-Formimidoyl-L-glutamate + H+ + 5,6,7,8-Tetrahydrofolate  (cytosol)
   Genes: WP_000004424.1 or A1S1_RS06680
   MetaNetX MNXR32839

10. Glycine Cleavage System (GLYCL), EC 2.1.2.10
   Glycine + NAD+ + 5,6,7,8-Tetrahydrofolate => CO2 + 5,10-Methylenetetrahydrofolate + NADH + Ammonium  (cytosol)
   Genes: WP_001028625.1 or A1S1_RS10985
   MetaNetX MNXR83036

11. methylenetetrahydrofolate reductase NADPH2 (METFR), EC 1.5.1.20
   5-Methyltetrahydrofolate + NADP+ <=> 2 H+ + 5,10-Methylenetetrahydrofolate + NADPH  (cytosol)
   Genes: A1S1_RS03295 or WP_000007515.1
   MetaNetX MNXR3645

12. Methylenetetrahydrofolate Dehydrogenase (NADP) (MTHFD), EC 1.5.1.5
   5,10-Methylenetetrahydrofolate + NADP+ <=> 5,10-Methenyltetrahydrofolate + NADPH  (cytosol)
   Genes: A1S1_RS20540 and A1S1_RS20540
   Rhea 22815; KEGG R01220; MetaNetX MNXR101749

13. aminomethyltransferase (FOMETR)
   5-formyltetrahydrofolate(2-) + H+ <=> H2O + 5,10-Methenyltetrahydrofolate  (cytosol)
   Genes: WP_001028625.1 or A1S1_RS10985
   MetaNetX MNXR2272

14. Methenyltetrahydrofolate Cyclohydrolase (MTHFC), EC 3.5.4.9
   H2O + 5,10-Methenyltetrahydrofolate <=> 10-Formyltetrahydrofolate + H+  (cytosol)
   Genes: A1S1_RS20540 and A1S1_RS20540
   Rhea 23703; KEGG R01655; MetaNetX MNXR101748

15. Folylpolyglutamate Synthetase (10Fthf) (FPGS7), EC 6.3.2.17
   10-Formyltetrahydrofolate + ATP + 4 L-glutamate => 10-formyltetrahydrofolate-[Glu](5) + ADP + 3 H2O + H+ + phosphate  (cytosol)
   Genes: A1S1_RS11710 and A1S1_RS11710
   MetaNetX MNXR81305

16. formyltetrahydrofolate deformylase (FTHFD), EC 3.5.1.10
   10-Formyltetrahydrofolate + H2O => Formate + H+ + 5,6,7,8-Tetrahydrofolate  (cytosol)
   Genes: WP_000555849.1 or A1S1_RS16725
   MetaNetX MNXR2317

17. rxn03005 (THFHL)
   N2-Formyl-N1-(5-phospho-D-ribosyl)glycinamide + 2 H+ + 5,6,7,8-Tetrahydrofolate <=> N1-(5-Phospho-D-ribosyl)glycinamide + H2O + 5,10-Methenyltetrahydrofolate  (cytosol)
   Genes: WP_001028625.1 or A1S1_RS10985

18. dihydropteroate synthase (FOLD3), EC 2.5.1.15
   2-Amino-4-hydroxy-6-hydroxymethyl-7,8-dihydropteridine diphosphate + 4-Aminobenzoate => Dihydropteroate + Diphosphate  (cytosol)
   Genes: 1182653.3.3237.peg
   MetaNetX MNXR69004

19. alkaline phosphatase (Dihydroneopterin) (AKP1), EC 3.1.3.1
   7,8-dihydroneopterin 3-triphosphate(4-) + 3 H2O => Dihydroneopterin + 2 H+ + 3 phosphate  (cytosol)
   Genes: A1S1_RS21260 or WP_001441897.1
   MetaNetX MNXR603

20. dihydroneopterin aldolase (DHNPA), EC 4.1.2.25
   Dihydroneopterin => 2-Amino-4-hydroxy-6-hydroxymethyl-7,8-dihydropteridine + glycolaldehyde  (cytosol)
   Genes: 1182653.3.3127_7.peg
   MetaNetX MNXR1567

21. 2-amino-4-hydroxy-6-hydroxymethyldihydropteridine diphosphokinase (HPPK), EC 2.7.6.3
   2-Amino-4-hydroxy-6-hydroxymethyl-7,8-dihydropteridine + ATP => 2-Amino-4-hydroxy-6-hydroxymethyl-7,8-dihydropteridine diphosphate + AMP + H+  (cytosol)
   Genes: 1182653.3.4668.peg
   MetaNetX MNXR55638

22. Meso-diaminopimelate D-dehydrogenase (DAPMDH), EC 1.4.1.16
   meso-2,6-Diaminoheptanedioate + H2O + NADP+ <=> H+ + L-2-Amino-6-oxopimelate + NADPH + Ammonium  (cytosol)
   Genes: 1182653.3.2860.peg
   MetaNetX MNXR93769

23. Dihydroneopterin triphosphate pyrophosphatase (DNTPPA), EC 3.6.1.-
   7,8-dihydroneopterin 3-triphosphate(4-) + H2O => Dihydroneopterin monophosphate + H+ + Diphosphate  (cytosol)
   MetaNetX MNXR1717

24. Dihydroneopterin monophosphate dephosphorylase (DNMPPA), EC 3.6.1.-
   Dihydroneopterin monophosphate + H2O => Dihydroneopterin + phosphate  (cytosol)
   MetaNetX MNXR1716

25. 5-Formethyltetrahydrofolate Cyclo-Ligase (FTHFCL), EC 6.3.3.2
   5-formyltetrahydrofolate(2-) + ATP => ADP + 5,10-Methenyltetrahydrofolate + phosphate  (cytosol)
   Genes: A1S1_RS08660 or WP_000192751.1
   Rhea 10491; KEGG R02301; MetaNetX MNXR99668

26. GTP 7, 8-8, 9-Dihydrolase (r0120), EC 3.5.4.16
   GTP + H2O => Formamidopyrimidine nucleoside triphosphate  (cytosol)
   Genes: A1S1_RS12500 or (A1S1_RS04710 or WP_001065681.1)
   MetaNetX MNXR2834

27. Formamidopyrimidine Nucleoside Triphosphate 7, 8-8, 9-Dihydrolase (r0775), EC 3.5.4.16
   Formamidopyrimidine nucleoside triphosphate + H2O => 2,5-Diaminopyrimidine nucleoside triphosphate + Formate + H+  (cytosol)
   Genes: A1S1_RS12500 or (A1S1_RS04710 or WP_001065681.1)
   MetaNetX MNXR85297

28. GTP 7, 8-8, 9-Dihydrolase (r0777), EC 3.5.4.16
   2,5-Diaminopyrimidine nucleoside triphosphate => 2,5-Diamino-6-(5-triphosphoryl-3,4-trihydroxy-2-oxopentyl)- amino-4-oxopyrimidine  (cytosol)
   Genes: A1S1_RS12500 or (WP_001065681.1 or A1S1_RS04710)
   MetaNetX MNXR74388

29. 2-Amino-4-Hydroxy-6- (Erythro-1, 2, 3-Trihydroxypropyl) Dihydropteridine Triphosphate 7, 8-8, 9-Dihydrolase (r0708), EC 3.5.4.16
   7,8-dihydroneopterin 3-triphosphate(4-) + H2O => 2,5-Diamino-6-(5-triphosphoryl-3,4-trihydroxy-2-oxopentyl)- amino-4-oxopyrimidine  (cytosol)
   Genes: A1S1_RS12500 or (WP_001065681.1 or A1S1_RS04710)
   MetaNetX MNXR74304

Genes: WP_000004424.1, A1S1_RS06680, 1182653.3.1065.peg, 1182653.3.1742_22.peg, 1182653.3.3415_21.peg, A1S1_RS21260, WP_001441897.1, 1182653.3.2860.peg, A1S1_RS15420, WP_000624375.1, A1S1_RS00790, 1182653.3.4562_12.peg, 1182653.3.2313_11_19.peg, 1182653.3.3127_7.peg, WP_000764750.1, A1S1_RS07215, WP_000445244.1, 1182653.3.3237.peg, WP_001028625.1, A1S1_RS10985, A1S1_RS11710, A1S1_RS08660, WP_000192751.1, WP_000555849.1, A1S1_RS16725, 1182653.3.4668.peg, A1S1_RS03295, WP_000007515.1, A1S1_RS20540, A1S1_RS12500, A1S1_RS04710, WP_001065681.1